Model Exported from COBRA Toolbox (emilpaulitz/PCM): Sulfur metabolism
Organism: Arabidopsis thaliana
8 reactions and 9 genes.

1. acetyl-CoA:L-serine O-acetyltransferase (R00586), EC 2.3.1.30
   [FA0705] CoA 2:0 [Acetyl coenzyme A] + Serine -> CoA + O-Acetyl-L-serine  (chloroplast)
   Genes: LOC25489102

2. O3-acetyl-L-serine:hydrogen-sulfide 2-amino-2-carboxyethyltransferase; (R00897), EC 2.5.1.47
   Hydrosulfide + O-Acetyl-L-serine -> Acetate + Cysteine  (chloroplast)
   Genes: LOC11436945 or LOC11438453 or LOC11443458 or lcl_NC_053045.1_prot_XP_024638054.1_3820

3. sulfite:oxygen oxidoreductase (R00533), EC 1.8.3.1
   H2O, water + O2, oxygen + Sulfite -> Hydrogen peroxide + Sulfate  (chloroplast)
   Note: Imported from aragem model, gpr from Uniprot

4. 3'-phospho-5'-adenylyl sulfate 3'-phosphohydrolase (R00508), EC 3.1.3.7
   H2O, water + 3'-Phosphoadenylyl sulfate -> Orthophosphate + 4 H+, proton + Adenosine 5-phosphosulfate  (chloroplast)
   Note: Imported from aragem model, gpr from Uniprot

5. ATP:adenylylsulfate 3'-phosphotransferase (R00509), EC 2.7.1.25
   Adenosine 5-triphosphate + 3 H+, proton + Adenosine 5-phosphosulfate -> Adenosine 5-diphosphate + 3'-Phosphoadenylyl sulfate  (chloroplast)
   Genes: APK or APK4 or AKN2
   Note: Imported from aragem model, gpr from Uniprot

6. O4-succinyl-L-homoserine:hydrogen sulfide S-(3-amino-3-carboxypropyl)transferase; (R01288), EC 2.5.1.48
   H+, proton + Hydrosulfide + O-Succinyl-L-homoserine -> Homocysteine + Succinate  (chloroplast)
   Note: Imported from aragem model, gpr from Uniprot

7. succinyl-CoA:L-homoserine O-succinyltransferase (R01777), EC 2.3.1.46
   H+, proton + Homoserine + Succinyl-CoA <-> CoA + O-Succinyl-L-homoserine  (chloroplast)
   Genes: unknown gene

8. adenylylsulfate sulfohydrolase (R00531), EC 3.6.2.1
   H2O, water + Adenosine 5-phosphosulfate -> Adenosine 5-monophosphate + Sulfate + 2 H+, proton  (chloroplast)
   Genes: HIT3
   Note: Imported from aragem model, gpr from Uniprot

Genes: LOC25489102, LOC11436945, LOC11438453, LOC11443458, lcl_NC_053045.1_prot_XP_024638054.1_3820, APK, APK4, AKN2, HIT3